CDP-diacylglycerol biosynthesis I in an organism or community that the file does not name
Subsystem of ec042 (PaulineGHG/aucomana), a genome-scale metabolic model of an organism or community that the file does not name. It holds 4 reactions and 5 genes.

1. glycerol-3-phosphate dehydrogenase (GLYC3PDEHYDROGBIOSYN-RXN)
   glycerone phosphate + NAD(P)H + H+ => sn-glycerol 3-phosphate + NAD(P)+  (cytosol)
   Genes: EC042_3918

2. glycerol-3-phosphate acyltransferase (RXN-1381)
   an acyl-CoA + sn-glycerol 3-phosphate => a 1-acyl-sn-glycerol 3-phosphate + CoA  (cytosol)
   Genes: EC042_4410

3. 1-acyl-glycerol-3-phosphate acyltransferase (RXN-1623)
   an acyl-CoA + a 1-acyl-sn-glycerol 3-phosphate => a 1,2-diacyl-sn-glycerol 3-phosphate + CoA  (cytosol)
   Genes: (EC042_4235) or (EC042_3306)

4. phosphatidate cytidylyltransferase (CDPDIGLYSYN-RXN)
   H+ + CTP + a 1,2-diacyl-sn-glycerol 3-phosphate => a CDP-diacylglycerol + diphosphate  (cytosol)
   Genes: EC042_0173

Genes: EC042_0173, EC042_3918, EC042_4410, EC042_4235, EC042_3306